Chloroalkane and chloroalkene degradation - Chitinophaga sp. XS-30
KEGG pathway chit00625
Organism: Chitinophaga sp. XS-30 (Prokaryotes > Bacteria > Bacteroidota > Chitinophaga)
The steps and any description are KEGG's general ones. This genome's genes are matched to them by orthology.
Class: Metabolism > Xenobiotics biodegradation and metabolism

## Reactions
* Chloroacetaldehyde => Chloroacetic acid. Chloroacetaldehyde + NAD+ + H2O <=> Chloroacetic acid + NADH + H+ (R05286, EC 1.2.1.3). Catalysed by aldehyde dehydrogenase (NAD+): FW415_05460.
* trans-3-Chloroallyl aldehyde => trans-3-Chloroacrylic acid. trans-3-Chloroallyl aldehyde + H2O <=> trans-3-Chloroacrylic acid + 2 H+ (R05237, EC 1.2.1.3). Catalysed by aldehyde dehydrogenase (NAD+): FW415_05460.
* cis-3-Chloroallyl aldehyde => cis-3-Chloroacrylic acid. cis-3-Chloroallyl aldehyde + H2O <=> cis-3-Chloroacrylic acid + 2 H+ (R05238, EC 1.2.1.3). Catalysed by aldehyde dehydrogenase (NAD+): FW415_05460.

## Compounds on the reference map, across all species
CO2; Acetyl-CoA; Glyoxylate; Formate; Formaldehyde; Acetaldehyde; Glycolate; Oxalate; 3-Oxopropanoate; CO; Ethylene glycol; Acetylene; Dichloromethane; Ethylene; Ethylene oxide; trans-1,3-Dichloropropene; cis-1,3-Dichloropropene; trans-3-Chloro-2-propene-1-ol; cis-3-Chloro-2-propene-1-ol; trans-3-Chloroallyl aldehyde; trans-3-Chloroacrylic acid; cis-3-Chloroacrylic acid; 1,2-Dichloroethane; 2-Chloroethanol; Chloroacetaldehyde; Chloroacetic acid; Tetrachloroethene; Trichloroethene; trans-1,2-Dichloroethene; cis-1,2-Dichloroethene; Vinyl chloride; Trichloroethanol; TCE epoxide; Dichloroacetate; Trichloroacetate; Chloral; cis-3-Chloroallyl aldehyde; 1,1,1-Trichloroethane; 1,1-Dichloroethane; Chloroethane; Chloroethylene oxide; 2-Hydroxyethyl-CoM; 2-Chloro-2-hydroxyethyl-CoM

## Related pathways
* Pyruvate metabolism; Glyoxylate and dicarboxylate metabolism; Methane metabolism
